C_beijerinckii_13821 (DriesClose/Validation-PaRMMoSaHN): UDP-N-acetyl-alpha-D-mannosaminouronate biosynthesis
Organism: an organism or community that the file does not name
3 reactions and 2 genes.

1. UDP-N-acetyl-D-glucosamine 2-epimerase (rxn00292_c0), EC 5.1.3.14
   H2O + UDP-N-acetylglucosamine -> UDP + N-Acetyl-D-mannosamine  (cytosol)
   Genes: EGBHEG_08015 or EGBHEG_24720
   KEGG R00414; MetaNetX MNXR105025

2. UDP-N-acetyl-D-glucosamine 2-epimerase (rxn00297_c0), EC 5.1.3.14
   UDP-N-acetylglucosamine <-> UDP-N-acetyl-D-mannosamine  (cytosol)
   Genes: EGBHEG_08015 or EGBHEG_24720
   MetaNetX MNXR105024

3. N-acetyl-D-mannosamine N-acetylmannosaminohydrolase (rxn01953_c0), EC 5.1.3.14
   H2O + UDP-N-acetyl-D-mannosamine -> UDP + N-Acetyl-D-mannosamine  (cytosol)
   Genes: EGBHEG_08015 or EGBHEG_24720
   MetaNetX MNXR107680

Genes: EGBHEG_08015, EGBHEG_24720